One subsystem of AGORA 1.03 Bifidobacterium animalis lactis DSM 10140, a genome-scale metabolic model of Bifidobacterium animalis lactis DSM 10140: 6 reactions and 6 genes.

1. Ferroxidase, EC 1.16.3.1
   4 Fe2+ + 4 H+ + O2 → 4 Fe3+ + 2 H2O  (cytosol)
   Genes: 555970.12.peg.57

2. GTP diphosphokinase, EC 2.7.6.5
   ATP + GTP → AMP + Guanosine 3-diphosphate 5-triphosphate + H+  (cytosol)
   Genes: 555970.12.peg.1104 or 555970.12.peg.1135

3. 5-Nucleotidase (dTMP), EC 3.1.3.35, 3.1.3.5, 3.1.3.89
   H2O + NMN → phosphate + N-Ribosylnicotinamide  (cytosol)
   Genes: 555970.12.peg.482

4. Riboflavin Kinase, EC 2.7.1.26
   ATP + Riboflavin → ADP + FMN + H+  (cytosol)
   Genes: 555970.12.peg.434 and 555970.12.peg.434

5. FMN Adenylyltransferase, EC 2.7.7.2
   ATP + FMN + H+ → FAD + Diphosphate  (cytosol)
   Genes: 555970.12.peg.434 and 555970.12.peg.434

6. FMN reductase, EC 1.5.1.-, 1.5.1.38, 1.5.1.39
   FMN + H+ + NADPH → Reduced FMN + NADP+  (cytosol)
   Genes: 555970.12.peg.1579

Genes: 555970.12.peg.57, 555970.12.peg.434, 555970.12.peg.1579, 555970.12.peg.1104, 555970.12.peg.1135, 555970.12.peg.482

Subsystem: Vitamin B2 metabolism